One subsystem of AGORA2 Escherichia coli DEC3A, a genome-scale metabolic model of Escherichia coli DEC3A, version 2.01: 3 reactions and 11 genes.

reaction | equation | compartment | EC | gene rule | PMID
Superoxide Dismutase | 2 proton + 2 superoxide -> Hydrogen peroxide + O2 | cytosol | 1.15.1.1 | BD49_RS03215 or (WP_000007283.1 or BD49_RS14865) or (BD49_RS14910 or BD49_RS17700) or WP_001297064.1 or WP_001296937.1 | -
hydrogen peroxide reductase (thioredoxin) | Hydrogen peroxide + Reduced thioredoxin -> 2 Water + Oxidized thioredoxin | cytosol | 1.11.1.7 | BD49_RS24375 | -
Hydrogen-Peroxide:Hydrogen-Peroxide Oxidoreductase Ec:1.11.1.6 | 2 Hydrogen peroxide -> 2 Water + O2 | cytosol | 1.11.1.6 | (BD49_RS14505 or BD49_RS03030 or WP_000488340.1) or (WP_000488340.1 or BD49_RS14505 or BD49_RS03030) | -

Genes: BD49_RS03215, WP_000007283.1, BD49_RS14865, BD49_RS14910, BD49_RS17700, WP_001297064.1, WP_001296937.1, BD49_RS24375, BD49_RS14505, BD49_RS03030, WP_000488340.1

Subsystem: ROS detoxification